KBase model GCF_000454045.1: Glycerolipid metabolism
Organism: Rhodococcus erythropolis CCM2595
3 reactions and 30 genes.
The model file names no subsystems; reactions are grouped by the subsystem or pathway that their identifiers have in BiGG, VMH, KEGG or MetaCyc, so a group may be only a fragment of its pathway.

1. ATP:glycerol 3-phosphotransferase (rxn00615_c0), EC 2.7.1.30
   ATP + Glycerol <-> ADP + H+ + Glycerol-3-phosphate  (cytosol)
   Genes: O5Y_RS21555 and O5Y_RS09870

2. Glycerol:NAD+ oxidoreductase (rxn00763_c0), EC 1.1.1.-, 1.1.1.1, 1.1.1.21
   NAD + Glycerol <-> NADH + H+ + D-Glyceraldehyde  (cytosol)
   Genes: O5Y_RS08475 and O5Y_RS22470 and O5Y_RS27710 and O5Y_RS07420 and O5Y_RS25650 and O5Y_RS25560 and O5Y_RS11120 and O5Y_RS26975 and O5Y_RS08445 and O5Y_RS08655 and O5Y_RS16635 and O5Y_RS08270 and O5Y_RS05185 and O5Y_RS27785 and O5Y_RS16810 and O5Y_RS09445 and O5Y_RS03880 and O5Y_RS12050

3. D-Glyceraldehyde:NAD+ oxidoreductase (rxn01286_c0), EC 1.2.1.3
   H2O + NAD + D-Glyceraldehyde -> NADH + 2 H+ + Glycerate  (cytosol)
   Genes: O5Y_RS27200 and O5Y_RS21850 and O5Y_RS26095 and O5Y_RS00475 and O5Y_RS08650 and O5Y_RS26355 and O5Y_RS08600 and O5Y_RS23205 and O5Y_RS25635 and O5Y_RS15495